One subsystem of AGORA2 Bacillus atrophaeus ATCC 9372 2, a genome-scale metabolic model of Bacillus atrophaeus ATCC 9372 2, version 2.01: 37 reactions and 37 genes.

reaction | equation | compartment | EC | gene rule | PMID
alcophosphamide:NAD+ oxidoreductase | Aldophosphamide + H+ + NADH <-> Alcophosphamide + NAD+ | cytosol | - | WP_003326009.1 or WP_003327856.1 or BATR722_RS16775 or WP_003327930.1 or WP_003327219.1 | -
benzene-1,4-dicarboxylate, NADH:oxygen oxidoreductase | 1,4-Benzenedicarboxylic acid + H+ + NADH + O2 -> (3S,4R)-3,4-Dihydroxycyclohexa-1,5-diene-1,4-dicarboxylate + NAD+ | cytosol | - | WP_003326026.1 | -
4-Chlorobiphenyl Reductase | 4-Monochloro-biphenyl + H+ + NADPH + O2 -> cis-2,3-Dihydro-2,3-dihydroxy-4-chlorobiphenyl + NADP+ | cytosol | - | ytvA [WP_003324980.1] | -
2-carboxybenzaldehyde dehydrogenase | H2O + NAD+ + o-Formylbenzoic acid <-> 2 H+ + NADH + Phthalate | cytosol | - | WP_003328886.1 or BATR722_RS01770 | -
Cyclohexylamine:oxygen oxidoreductase (deaminating) | Cyclohexylamine + H2O + O2 -> Cyclohexanone + Hydrogen peroxide + Ammonium | cytosol | - | BATR722_RS05210 or WP_003325259.1 | -
Acetyl-CoA:chloramphenicol O3-acetyltransferase | Acetyl-CoA + Chloramphenicol <-> Chloramphenicol 3-acetate + CoA | cytosol | - | BATR722_RS04430 | -
Cyanohydrin benzaldehyde-lyase | Cyanohydrin <-> hydrogen cyanide + Ketone | cytosol | - | WP_003325673.1 | -
cis-3-Chloro-2-propene-1-ol:NAD+ oxidoreductase | cis-3-Chloro-2-propene-1-ol + NAD+ <-> cis-3-Chloroallyl aldehyde + H+ + NADH | cytosol | - | WP_003327219.1 or WP_003326009.1 or WP_003327856.1 or BATR722_RS16775 or WP_003327930.1 | -
Cyromazine hydrolase | Cyclopropylmelamine + H2O + H+ <-> N-Cyclopropylammeline + Ammonium | cytosol | - | BATR722_RS09135 | -
N-Cyclopropylammeline Hydrolase | N-Cyclopropylammeline + H2O + H+ <-> N-Cyclopropylammelide + Ammonium | cytosol | - | BATR722_RS09135 | -
N-Cyclopropylammelide Hydrolase | N-Cyclopropylammelide + H2O + H+ <-> Cyanuric acid + Cyclopropylamine | cytosol | - | BATR722_RS09135 | -
Malonyl-CoA:3,4-dichloroaniline N-malonyltransferase | 3,4-Dichloroaniline + Malonyl-CoA <-> N-(3,4-Dichlorophenyl)-malonamate + CoA | cytosol | - | BATR722_RS04545 | -
Dichloromethane chloride-lyase (chloride-hydrolysing) | Dichloromethane + H2O <-> 2 Hydrochloric Acid + formaldehyde | cytosol | - | BATR722_RS18880 | -
formaldehyde:NAD+ oxidoreductase (mycothiol-formylating) | formaldehyde + Mycothiol + NAD+ <-> H+ + NADH + S-Formylmycothiol | cytosol | - | WP_003328886.1 or BATR722_RS01770 | -
2,3-dihydroxybenzenesulfonate 2,3-dioxygenase | 2,3-Dihydroxybenzenesulfonate + H2O + O2 -> 2-Hydroxymuconate + 3 H+ + Sulfite | cytosol | - | WP_004430549.1 | -
2-hydroxybiphenyl-2-sulfinate sulfohydrolase | H2O + 2-(2-Hydroxyphenyl)benzenesulfinate <-> 2-Hydroxybiphenyl + H+ + Sulfite | cytosol | - | BATR722_RS06465 | -
5,6-dihydro-5-fluorouracil amidohydrolase | 5,6-Dihydro-5-fluorouracil + H2O <-> alpha-Fluoro-beta-ureidopropionic acid + H+ | cytosol | - | BATR722_RS09670 or BATR722_RS06075 or BATR722_RS05890 | -
5-deoxy-5-fluorocytidine aminohydrolase | 5-Deoxy-5-fluorocytidine + H2O + H+ <-> 5-Deoxy-5-fluorouridine + Ammonium | cytosol | - | BATR722_RS08515 | -
N-Formimino-L-aspartate iminohydrolase | H2O + N-Formimino-L-aspartate <-> N-Formyl-L-aspartate + Ammonium | cytosol | - | BATR722_RS12135 | -
ATP:5-fluorodeoxyuridine 5-phosphotransferase | 5-Fluorodeoxyuridine + ATP <-> 5-Fluorodeoxyuridine monophosphate + ADP | cytosol | - | WP_003329009.1 or WP_003327644.1 | -
5-fluorouridine monophosphate:diphosphate phospho-alpha-D-ribosyl-transferase | 5-Fluorouracil + H+ + 5-Phospho-alpha-D-ribose 1-diphosphate <-> 5-Fluorouridine monophosphate + Diphosphate | cytosol | - | WP_003326720.1 or BATR722_RS09885 or purF [WP_003328468.1] | -
4-Hydroxybenzoylformate carboxy-lyase | 4-Hydroxybenzoylformate + H+ <-> 4-Hydroxybenzaldehyde (iJN746) + CO2 | cytosol | - | BATR722_RS14520 | -
Trichloroethanol:NAD+ Oxidoreductase | Chloral Hydrate + H+ + NADH -> Trichloroethanol + H2O + NAD+ | cytosol | 1.1.1.1 | WP_003326009.1 or WP_003327856.1 or WP_003327930.1 or BATR722_RS16775 or WP_003327219.1 | -
4-Hydroxymethylsalicylaldehyde: NAD+ Oxidoreductase | 2-Hydroxy-4-hydroxymethyl-benzaldehyde + H2O + NAD+ <-> 4-Hydroxymethylsalicylate + 2 H+ + NADH | cytosol | - | BATR722_RS01770 or WP_003328886.1 | -
1-Hydroxy-2-naphthaldehyde: NAD+ Oxidoreductase | 1-Hydroxy-2-naphthaldehyde + H2O + NAD+ <-> 1-Hydroxy-2-naphthoate + 2 H+ + NADH | cytosol | - | BATR722_RS01770 or WP_003328886.1 | -
4-hydroxy-5-phenyltetrahydro-1,3-oxazin-2-one:NAD+ oxidoreductase | 4-Hydroxy-5-phenyltetrahydro-1,3-oxazin-2-one + NAD+ <-> 5-Phenyl-1,3-oxazinane-2,4-dione + H+ + NADH | cytosol | - | WP_003327219.1 or WP_003326009.1 or BATR722_RS16775 or WP_003327930.1 or WP_003327856.1 | -
ATP:5-methyldeoxycytidine-5-phosphate phosphotransferase | ATP + Deoxy-5-methylcytidylate <-> 5-Methyldeoxycytidine diphosphate + ADP | cytosol | - | pyrH [WP_003328912.1] | -
3-Methylsalicylaldehyde: NAD+ Oxidoreductase | H2O + 2-Hydroxy-3-methylbenzaldehyde + NAD+ <-> 3-Methylsalicylate + 2 H+ + NADH | cytosol | - | WP_003328886.1 or BATR722_RS01770 | -
1-Naphthaldehyde: NAD+ Oxidoreductase | 1-Naphthaldehyde + H2O + NAD+ <-> alpha-Naphthoic acid + 2 H+ + NADH | cytosol | - | BATR722_RS01770 or WP_003328886.1 | -
2-Naphthaldehyde: NAD+ Oxidoreductase | 2-Naphthaldehyde + H2O + NAD+ <-> beta-Naphthoic acid + 2 H+ + NADH | cytosol | - | WP_003328886.1 or BATR722_RS01770 | -
Penicillin hydrolase | H2O + Penicillin <-> H+ + Penicilloic acid | cytosol | - | BATR722_RS09670 or BATR722_RS06075 or BATR722_RS05890 | -
Penicillin G Hydrolase | H2O + Penicillin G -> Benzylpenicilloic acid + H+ | cytosol | - | BATR722_RS09670 or BATR722_RS05890 or BATR722_RS06075 | -
2-phenyl-1,3-propanediol monocarbamate:NAD+ oxidoreductase | 2-Phenyl-1,3-propanediol monocarbamate + NAD+ <-> 3-Carbamoyl-2-phenylpropionaldehyde + H+ + NADH | cytosol | - | WP_003327856.1 or WP_003327930.1 or BATR722_RS16775 or WP_003326009.1 or WP_003327219.1 | -
ATP:streptomycin 6-phosphotransferase | ATP + Streptomycin <-> ADP + Streptomycin 6-phosphate | cytosol | - | BATR722_RS14805 or WP_013390586.1 or BATR722_RS07775 or BATR722_RS14810 | -
trans-3-Chloro-2-propene-1-ol:NAD+ oxidoreductase | NAD+ + trans-3-Chloro-2-propene-1-ol <-> H+ + NADH + trans-3-Chloroallyl aldehyde | cytosol | - | WP_003327219.1 or WP_003326009.1 or WP_003327930.1 or BATR722_RS16775 or WP_003327856.1 | -
6-thioinosine 5-monophosphate:NAD+ oxidoreductase | 6-Thioinosine 5-monophosphate + H2O + NAD+ <-> 6-Thioxanthine 5-monophosphate + H+ + NADH | cytosol | - | guaB [WP_010788758.1] | -
ATP:viomycin O-phosphotransferase | ATP + Viomycin <-> ADP + H+ + O-Phosphoviomycin | cytosol | - | BATR722_RS08995 or AAHT65_RS10620 [WP_003328434.1] | -

Subsystem: Xenobiotics metabolism